MegaModel for ASV04297 from 2 GCFs (ModelSEED/ProjectNotebooks): Nucleotide Metabolism
Organism: an organism or community that the file does not name
3 reactions and 5 genes.
The model file names no subsystems; reactions are grouped by the subsystem or pathway that their identifiers have in BiGG, VMH, KEGG or MetaCyc, so a group may be only a fragment of its pathway.

- triphosphate(5-) + AMP <-> ADP + Diphosphate in the cytosol. adenylate kinase (Inorganic triphosphate) (EC 2.7.4.3), encoded by AYP72_RS03750.
- Bicarbonate + 5-amino-1-(5-phospho-D-ribosyl)imidazole + ATP -> 5-amino-1-(5-phospho-D-ribosyl)imidazole-4-carboxylate + ADP + H+ + phosphate in the cytosol. Phosphoribosylaminoimidazole carboxylase (EC 4.1.1.21), encoded by (AYP72_RS04015 or AYP72_RS02710) and AYP72_RS04010.
- Ammonium + UTP + ATP -> CTP + ADP + 2 H+ + phosphate in the cytosol. CTP Synthase (NH3) (EC 6.3.4.2), encoded by AYP72_RS02770.